Lysine degradation in an organism or community that the file does not name
Subsystem of S52_minglc_871_04-11-2021 (andreas-wagner-uzh/community-assembly-2022), a genome-scale metabolic model of an organism or community that the file does not name. It holds 3 reactions.
The model file names no subsystems; reactions are grouped by the subsystem or pathway that their identifiers have in BiGG, VMH, KEGG or MetaCyc, so a group may be only a fragment of its pathway.

1. L-2-Aminoadipate-6-semialdehyde:NAD+ 6-oxidoreductase (R03102)
   H2O + NAD + Allysine → NADH + H+ + L-2-Aminoadipate  (cytosol)

2. L-Lysine:oxygen 2-oxidoreductase (decarboxylating) (R00449)
   O2 + L-Lysine → H2O + CO2 + 5-Aminopentanamide  (cytosol)

3. 6-Acetamido-2-oxohexanoate amidohydrolase (R04174)
   H2O + 2-Oxo-6-acetamidocaproate → Acetate + 2-Oxo-6-aminocaproate  (cytosol)